# Ether lipid metabolism - Pseudomonas paraeruginosa
KEGG pathway ppaa00565
Organism: Pseudomonas paraeruginosa (Prokaryotes > Bacteria > other Gammaproteobacteria > Pseudomonas)
The steps and any description are KEGG's general ones. This genome's genes are matched to them by orthology.
Only part of this genome's gene assignments is listed here.
Class: Metabolism > Lipid metabolism

## Reactions
- O-1-Alk-1-enyl-2-acyl-sn-glycero-3-phosphoethanolamine => 1-Alkenyl-2-acylglycerol. O-1-Alk-1-enyl-2-acyl-sn-glycero-3-phosphoethanolamine + H2O <=> 1-Alkenyl-2-acylglycerol + Ethanolamine phosphate (R07381, EC 3.1.4.3). Catalysed by phospholipase C: B7D75_08380.
- Acylglycerone phosphate => O-Alkylglycerone phosphate. Acylglycerone phosphate + Long-chain alcohol <=> O-Alkylglycerone phosphate + Long-chain acid anion (R04311, EC 2.5.1.26). Catalysed by alkyldihydroxyacetonephosphate synthase: B7D75_10035.
